Streptomycin biosynthesis in Haemophilus influenzae F3031
Subsystem of Path2Models BMID000000141698, a genome-scale metabolic model of Haemophilus influenzae F3031. It holds 3 reactions and 3 genes.
The model assigns no subsystems; reactions are grouped by the KEGG pathway of their KEGG reaction, so a group may be only a fragment of its pathway. Arrows are two-way because the pipeline did not curate directions.

- H2O + dTDP-4-dehydro-6-deoxy-alpha-D-glucose <=> dTDP-alpha-D-glucose in the intracellular. dTDPglucose 4,6-hydro-lyase (EC 4.2.1.46), encoded by HIBPF14371.
- beta-D-glucose 6-phosphate(2-) <=> 1D-myo-inositol 3-phosphate(2-) in the intracellular. 1D-myo-inositol-3-phosphate lyase (isomerizing) (EC 5.5.1.4), no gene assigned.
- H2O + 1D-myo-inositol 3-phosphate(2-) <=> myo-inositol + phosphate in the intracellular. 1D-myo-Inositol 3-phosphate phosphohydrolase (EC 3.1.3.25), encoded by HIBPF13690 or MetaCyc_GJN7_1226_MONOMER.